Cardiolipin Biosynthesis CL(i-12:0/a-25:0/i-16:0/a-13:0)[rac] (SMP0550900)

Organism: Bos taurus
Category: Metabolite Pathway / Metabolic
Propagated by homology from SMP0371913

Reactions among these elements:
1. Dihydroxyacetone phosphate + NADH => Glycerol 3-phosphate + NAD; catalysed by Glycerol-3-phosphate dehydrogenase [NAD(+)], cytoplasmic (GPD1)
2. Isododecanoyl-CoA + Glycerol 3-phosphate => Coenzyme A + LysoPA(i-12:0/0:0); catalysed by Glycerol-3-phosphate acyltransferase
3. LysoPA(i-12:0/0:0) + Anteisopentacosanoyl-CoA => PA(i-12:0/a-25:0) + Coenzyme A; catalysed by 1-Acyl-sn-glycerol-3-phosphate acyltransferase epsilon
4. Cytidine triphosphate + PA(i-12:0/a-25:0) => Pyrophosphate + CDP-DG(i-12:0/a-25:0); catalysed by Phosphatidate cytidylyltransferase 2
5. CDP-DG(i-12:0/a-25:0) + Glycerol 3-phosphate => PGP(i-12:0/a-25:0) + Cytidine monophosphate; catalysed by CDP-diacylglycerol--glycerol-3-phosphate 3-phosphatidyltransferase, mitochondrial

Proteins:
Glycerol-3-phosphate dehydrogenase [NAD(+)], cytoplasmic (GPD1, Q5EA88); Glycerol-3-phosphate dehydrogenase [NAD(+)], cytoplasmic (GPD1, Q2HJE6); Phosphatidate cytidylyltransferase 2 (CDS2, A0JNC1); CDP-diacylglycerol--glycerol-3-phosphate 3-phosphatidyltransferase, mitochondrial (PGS1, Q2KJ28); Glycerol-3-phosphate acyltransferase; 1-Acyl-sn-glycerol-3-phosphate acyltransferase epsilon; Phosphatidylglycerophosphatase and protein-tyrosine phosphatase 1; Cardiolipin synthase

Genes in the diagram:
GPAM, AGPAT4, PTPMT1, CRLS1

Metabolites:
Anteisopentacosanoyl-CoA; CDP-DG(i-12:0/a-25:0); CDP-DG(i-16:0/a-13:0); Coenzyme A; Cytidine monophosphate; Cytidine triphosphate; Dihydroxyacetone phosphate; Glycerol 3-phosphate; Hydrogen Ion; Isododecanoyl-CoA; LysoPA(i-12:0/0:0); NAD; NADH; PA(i-12:0/a-25:0); PG(16:0/16:0); PGP(i-12:0/a-25:0); Phosphate; Pyrophosphate; Water

Description:
Cardiolipin (CL) is an important component of the inner mitochondrial membrane where it constitutes about 20% of the total lipid composition. It is essential for the optimal function of numerous enzymes that are involved in mitochondrial energy metabolism (Wikipedia). Cardiolipin biosynthesis occurs mainly in the mitochondria, but there also exists an alternative synthesis route for CDP-diacylglycerol that takes place in the endoplasmic reticulum. This second route may supplement this pathway. All membrane-localized enzymes are coloured dark green in the image. First, dihydroxyacetone phosphate (or glycerone phosphate) from glycolysis is used by the cytosolic enzyme glycerol-3-phosphate dehydrogenase [NAD(+)] to synthesize sn-glycerol 3-phosphate. Second, the mitochondrial outer membrane enzyme glycerol-3-phosphate acyltransferase esterifies an acyl-group to the sn-1 position of sn-glycerol 3-phosphate to form 1-acyl-sn-glycerol 3-phosphate (lysophosphatidic acid or LPA). Third, the enzyme 1-acyl-sn-glycerol-3-phosphate acyltransferase converts LPA into phosphatidic acid (PA or 1,2-diacyl-sn-glycerol 3-phosphate) by esterifying an acyl-group to the sn-2 position of the glycerol backbone. PA is then transferred to the inner mitochondrial membrane to continue cardiolipin synthesis. Fourth, magnesium-dependent phosphatidate cytidylyltransferase catalyzes the conversion of PA into CDP-diacylglycerol. Fifth, CDP-diacylglycerol--glycerol-3-phosphate 3-phosphatidyltransferase synthesizes phosphatidylglycerophosphate (PGP). Sixth, phosphatidylglycerophosphatase and protein-tyrosine phosphatase dephosphorylates PGP to form phosphatidylglycerol (PG). Last, cardiolipin synthase catalyzes the synthesis of cardiolipin by transferring a phosphatidyl group from a second CDP-diacylglycerol to PG. It requires a divalent metal cation cofactor.

References:
PMID 16305752, PMID 16276094, PMID 19393038